Cardiolipin Biosynthesis CL(20:2(11Z,14Z)/14:0/20:5(5Z,8Z,11Z,14Z,17Z)/18:1(9Z)) (SMP0228976, PW230710)

Organism: Homo sapiens
Category: Metabolite Pathway / Metabolic

Summary:
Cardiolipin (CL) is an important component of the inner mitochondrial membrane where it constitutes about 20% of the total lipid composition. It is essential for the optimal function of numerous enzymes that are involved in mitochondrial energy metabolism (Wikipedia). Cardiolipin biosynthesis occurs mainly in the mitochondria, but there also exists an alternative synthesis route for CDP-diacylglycerol that takes place in the endoplasmic reticulum. This second route may supplement this pathway. All membrane-localized enzymes are coloured dark green in the image. First, dihydroxyacetone phosphate (or glycerone phosphate) from glycolysis is used by the cytosolic enzyme glycerol-3-phosphate dehydrogenase [NAD(+)] to synthesize sn-glycerol 3-phosphate. Second, the mitochondrial outer membrane enzyme glycerol-3-phosphate acyltransferase esterifies an acyl-group to the sn-1 position of sn-glycerol 3-phosphate to form 1-acyl-sn-glycerol 3-phosphate (lysophosphatidic acid or LPA). Third, the enzyme 1-acyl-sn-glycerol-3-phosphate acyltransferase converts LPA into phosphatidic acid (PA or 1,2-diacyl-sn-glycerol 3-phosphate) by esterifying an acyl-group to the sn-2 position of the glycerol backbone. PA is then transferred to the inner mitochondrial membrane to continue cardiolipin synthesis. Fourth, magnesium-dependent phosphatidate cytidylyltransferase catalyzes the conversion of PA into CDP-diacylglycerol. Fifth, CDP-diacylglycerol--glycerol-3-phosphate 3-phosphatidyltransferase synthesizes phosphatidylglycerophosphate (PGP). Sixth, phosphatidylglycerophosphatase and protein-tyrosine phosphatase dephosphorylates PGP to form phosphatidylglycerol (PG). Last, cardiolipin synthase catalyzes the synthesis of cardiolipin by transferring a phosphatidyl group from a second CDP-diacylglycerol to PG. It requires a divalent metal cation cofactor.

Proteins:
Glycerol-3-phosphate dehydrogenase [NAD(+)], cytoplasmic (GPD1, P21695); 1-Acyl-sn-glycerol-3-phosphate acyltransferase epsilon (AGPAT5, Q9NUQ2); Phosphatidate cytidylyltransferase 2 (CDS2, O95674); CDP-diacylglycerol--glycerol-3-phosphate 3-phosphatidyltransferase, mitochondrial (PGS1, Q32NB8); Phosphatidylglycerophosphatase and protein-tyrosine phosphatase 1 (PTPMT1, Q8WUK0); Cardiolipin synthase (CRLS1, Q9UJA2); Glycerol-3-phosphate acyltransferase

Genes in the diagram:
GPAM

Metabolites:
Coenzyme A; Cytidine monophosphate; Cytidine triphosphate; Dihydroxyacetone phosphate; Eicosadienoyl-CoA; Glycerol 3-phosphate; Hydrogen Ion; LysoPA(20:2(11Z,14Z)/0:0); NAD; NADH; PA(20:2(11Z,14Z)/14:0); PG(16:0/16:0); Phosphate; Pyrophosphate; Tetradecanoyl-CoA ; Water

Reactions among these elements:
1. Dihydroxyacetone phosphate + NADH => Glycerol 3-phosphate + NAD; catalysed by Glycerol-3-phosphate dehydrogenase [NAD(+)], cytoplasmic (GPD1)
2. Eicosadienoyl-CoA + Glycerol 3-phosphate => Coenzyme A + LysoPA(20:2(11Z,14Z)/0:0); catalysed by Glycerol-3-phosphate acyltransferase (GPAM)

References:
PMID 16678169, PMID 21173190, PMID 22409430, PMID 18238778, PMID 24549054, PMID 7772607, PMID 14702039, PMID 17974005